One subsystem of Bacteroides ovatus ATCC 8483 (cgj-tang/MAMBO_MCMC_run), a genome-scale metabolic model of Bacteroides ovatus ATCC 8483: 4 reactions and 3 genes.
The model file names no subsystems; reactions are grouped by the subsystem or pathway that their identifiers have in BiGG, VMH, KEGG or MetaCyc, so a group may be only a fragment of its pathway.

reaction | equation | compartment | EC | gene rule | PMID
glutamine synthetase (uaaAgld) | ATP + Ammonium + Undecaprenyl-diphospho-N-acetylmuramoyl-(N-acetylglucosamine)-L-alanyl-D-glutamyl-L-lysyl-D-alanyl-D-alanine => ADP + proton + hydrogenphosphate + Undecaprenyl-diphospho-N-acetylmuramoyl-(N-acetylglucosamine)-L-alanyl-D-glutaminyl-L-lysyl-D-alanyl-D-alanine | cytosol | 6.3.1.2 | 0000000.0.peg.252 [g352] | -
phospho-N-acetylmuramoyl-pentapeptide-transferase (gamma-glutamate) | UDP-N-acetylmuramoyl-L-alanyl-gamma-D-glutamyl-L-lysyl-D-alanyl-D-alanine + Undecaprenyl phosphate => Undecaprenyl-diphospho-N-acetylmuramoyl-L-alanyl-gamma-D-glutamyl-L-lysyl-D-alanyl-D-alanine + UMP | cytosol | 2.7.8.13 | 0000000.0.peg.2060 [g585] | -
UDP-N-acetylglucosamine-N-acetylmuramyl-(pentapeptide)pyrophosphoryl-undecaprenol N-acetylglucosamine transferase | Undecaprenyl-diphospho-N-acetylmuramoyl-L-alanyl-gamma-D-glutamyl-L-lysyl-D-alanyl-D-alanine + UDP-N-acetyl-alpha-D-glucosamine(2-) => proton + Undecaprenyl-diphospho-N-acetylmuramoyl-(N-acetylglucosamine)-L-alanyl-gamma-D-glutamyl-L-lysyl-D-alanyl-D-alanine + UDP | cytosol | 2.4.1.227 | 0000000.0.peg.2064 [g750] | -
glutamine synthetase (uaaGgla) | ATP + Ammonium + Undecaprenyl-diphospho-N-acetylmuramoyl-(N-acetylglucosamine)-L-alanyl-gamma-D-glutamyl-L-lysyl-D-alanyl-D-alanine => ADP + proton + hydrogenphosphate + Undecaprenyl-diphospho-N-acetylmuramoyl-(N-acetylglucosamine)-L-alanyl-D-isoglutaminyl-L-lysyl-D-alanyl-D-alanine | cytosol | 6.3.1.2 | 0000000.0.peg.252 [g352] | -

Subsystem: Peptidoglycan Metabolism